Pyrimidine metabolism in Dialister sp. UBA1703
Subsystem of 1946415.0 (lanl/friendlyNets), a genome-scale metabolic model of Dialister sp. UBA1703. It holds 46 reactions and 26 genes.
The model file names no subsystems; reactions are grouped by the subsystem or pathway that their identifiers have in BiGG, VMH, KEGG or MetaCyc, so a group may be only a fragment of its pathway.

reaction | equation | compartment | EC | gene rule | PMID
ATP:CMP phosphotransferase | ATP + CMP + H+ <-> ADP + CDP | cytosol | 2.7.4.14, 2.7.4.25 | MCI6792517.1 or MCI6791864.1 | -
ATP:CDP phosphotransferase | ATP + CDP <-> ADP + CTP | cytosol | 2.7.4.6 | MCI6792351.1 | -
2'-Deoxyuridine 5'-triphosphate:oxydized-thioredoxin 2'-oxidoreductase | trdrd + CTP -> trdox + H2O + dCTP | cytosol | 1.17.4.2 | MCI6792510.1 | -
ATP:dCDP phosphotransferase | dCDP + ATP <-> dCTP + ADP | cytosol | 2.7.4.6 | MCI6792351.1 | -
dCTP:cytidine 5'-phosphotransferase | Cytidine + dCTP <-> CMP + H+ + dCDP | cytosol | 2.7.1.48 | MCI6791886.1 | -
ATP:dCMP phosphotransferase | dCMP + ATP + H+ <-> ADP + dCDP | cytosol | 2.7.4.14, 2.7.4.25 | MCI6792517.1 or MCI6791864.1 | -
dCTP:uridine 5'-phosphotransferase | Uridine + dCTP <-> H+ + UMP + dCDP | cytosol | 2.7.1.48 | MCI6791886.1 | -
dATP:uridine 5'-phosphotransferase | dATP + Uridine <-> dADP + H+ + UMP | cytosol | 2.7.1.48 | MCI6791886.1 | -
Uridine 5'-monophosphate phosphohydrolase | H2O + UMP -> Phosphate + Uridine | cytosol | 3.1.3.5 | MCI6793047.1 or MCI6792945.1 or MCI6792936.1 | -
dTTP:uridine 5'-phosphotransferase | Uridine + TTP -> H+ + UMP + dTDP | cytosol | 2.7.1.48 | MCI6791886.1 | -
dGTP:uridine 5'-phosphotransferase | dGTP + Uridine <-> H+ + UMP + dGDP | cytosol | 2.7.1.48 | MCI6791886.1 | -
ATP:UMP phosphotransferase | ATP + H+ + UMP <-> ADP + UDP | cytosol | 2.7.4.14, 2.7.4.22, 2.7.4.4 | MCI6792111.1 | -
dUTP:uridine 5'-phosphotransferase | Uridine + dUTP <-> H+ + UMP + dUDP | cytosol | 2.7.1.48 | MCI6791886.1 | -
dUTP:cytidine 5'-phosphotransferase | dUTP + Cytidine <-> dUDP + CMP + H+ | cytosol | 2.7.1.48 | MCI6791886.1 | -
ATP:dUDP phosphotransferase | ATP + dUDP <-> ADP + dUTP | cytosol | 2.7.4.6 | MCI6792351.1 | -
dUTP nucleotidohydrolase | H2O + dUTP -> PPi + 2 H+ + dUMP | cytosol | 3.6.1.19, 3.6.1.23 | MCI6793000.1 | -
ATP:dUMP phosphotransferase | dUMP + ATP + H+ <-> ADP + dUDP | cytosol | 2.7.4.4, 2.7.4.9 | MCI6792331.1 | -
2'-Deoxyuridine 5'-monophosphate phosphohydrolase | H2O + dUMP -> Deoxyuridine + Phosphate | cytosol | 3.1.3.5 | MCI6793047.1 or MCI6793047.1 or MCI6792945.1 or MCI6792936.1 | -
5,10-Methylenetetrahydrofolate:dUMP C-methyltransferase | 5-10-Methylenetetrahydrofolate + dUMP -> dTMP + Dihydrofolate | cytosol | 2.1.1.45 | - | -
Thymidylate 5'-phosphohydrolase | dTMP + H2O -> Thymidine + Phosphate | cytosol | 3.1.3.35, 3.1.3.5 | MCI6792945.1 or MCI6792936.1 or MCI6793047.1 | -
ATP:dTMP phosphotransferase | ATP + H+ + dTMP <-> ADP + dTDP | cytosol | 2.7.4.12, 2.7.4.13, 2.7.4.9 | MCI6792331.1 | -
ATP:dTDP phosphotransferase | ATP + dTDP <-> ADP + TTP | cytosol | 2.7.4.6 | MCI6792351.1 | -
dTTP:cytidine 5'-phosphotransferase | TTP + Cytidine -> CMP + H+ + dTDP | cytosol | 2.7.1.48 | MCI6791886.1 | -
dGTP:cytidine 5'-phosphotransferase | dGTP + Cytidine <-> CMP + H+ + dGDP | cytosol | 2.7.1.48 | MCI6791886.1 | -
UTP:uridine 5'-phosphotransferase | UTP + Uridine -> UDP + H+ + UMP | cytosol | 2.7.1.48 | MCI6791886.1 | -
Uridine:phosphate alpha-D-ribosyltransferase | Phosphate + Uridine <-> Ribose 1-phosphate + Uracil | cytosol | 2.4.2.2, 2.4.2.3 | MCI6791891.1 | -
UMP:diphosphate phospho-alpha-D-ribosyltransferase | Uracil + PRPP -> PPi + H+ + UMP | cytosol | 2.4.2.9 | MCI6792900.1 | -
dATP:cytidine 5'-phosphotransferase | dATP + Cytidine <-> CMP + H+ + dADP | cytosol | 2.7.1.48 | MCI6791886.1 | -
dCTP aminohydrolase | H2O + H+ + dCTP -> NH3 + dUTP | cytosol | 3.5.4.13 | MCI6793040.1 | -
NADPH:oxidized-thioredoxin oxidoreductase | NADPH + H+ + trdox <-> NADP + trdrd | cytosol | 1.6.4.5, 1.8.1.9 | MCI6792595.1 | -
2'-Deoxyuridine 5'-triphosphate:oxydized-thioredoxin 2'-oxidoreductase | UTP + trdrd -> H2O + dUTP + trdox | cytosol | 1.17.4.2 | MCI6792510.1 | -
CTP aminohydrolase | H2O + CTP + H+ -> NH3 + UTP | cytosol | 3.5.4.13 | MCI6793040.1 | -
Uridine triphosphate pyrophosphohydrolase | H2O + UTP -> PPi + 2 H+ + UMP | cytosol | 3.6.1.19, 3.6.1.8 | MCI6791911.1 | -
UTP:L-glutamine amido-ligase (ADP-forming) | H2O + ATP + L-Glutamine + UTP -> ADP + Phosphate + L-Glutamate + CTP + 2 H+ | cytosol | 6.3.4.2 | MCI6792429.1 | -
CTP diphosphohydrolase (diphosphate-forming) | H2O + CTP -> PPi + CMP + 2 H+ | cytosol | 3.6.1.-, 3.6.1.65, 3.6.1.8 | MCI6791911.1 | -
UTP:ammonia ligase(ADP-forming) | ATP + NH3 + UTP -> ADP + Phosphate + CTP + 2 H+ | cytosol | 6.3.4.2 | MCI6792429.1 | -
ATP:UDP phosphotransferase | ATP + UDP <-> ADP + UTP | cytosol | 2.7.4.6 | MCI6792351.1 | -
ATP:2'-deoxy-5-hydroxymethylcytidine-5'-diphosphate phosphotransferase | 2'-Deoxy-5-hydroxymethylcytidine-5'-diphosphate + ATP -> 2'-Deoxy-5-hydroxymethylcytidine-5'-triphosphate + ADP | cytosol | 2.7.4.6 | MCI6792351.1 | -
2'-Deoxycytidine 5'-monophosphate phosphohydrolase | H2O + dCMP -> Deoxycytidine + Phosphate | cytosol | 3.1.3.-, 3.1.3.5 | MCI6792945.1 or MCI6792936.1 or MCI6793047.1 | -
(S)-Dihydroorotate amidohydrolase | S-Dihydroorotate + H2O <-> N-Carbamoyl-L-aspartate + H+ | cytosol | 3.5.2.3 | MCI6792514.1 | -
Cytidine-5'-monophosphate phosphohydrolase | H2O + CMP -> Phosphate + Cytidine | cytosol | 3.1.3.5, 3.1.3.91 | MCI6793047.1 or MCI6792945.1 or MCI6792936.1 | -
hydrogen-carbonate:L-glutamine amido-ligase (ADP-forming, carbamate-phosphorylating) | H2O + 2 ATP + L-Glutamine + H2CO3 -> 2 ADP + Phosphate + L-Glutamate + 2 H+ + Carbamoylphosphate | cytosol | 6.3.5.5 | (MCI6792837.1 or MCI6792516.1) and MCI6792515.1 | -
Carbamoyl-phosphate:L-aspartate carbamoyltransferase | L-Aspartate + Carbamoylphosphate -> Phosphate + H+ + N-Carbamoyl-L-aspartate | cytosol | 2.1.3.2 | MCI6792513.1 | -
(S)-dihydroorotate:NAD+ oxidoreductase | NAD + S-Dihydroorotate <-> NADH + H+ + Orotate | cytosol | 1.3.1.14, 1.3.3.2 | MCI6792835.1 or MCI6792836.1 | -
Orotidine-5'-phosphate:diphosphate phospho-alpha-D-ribosyl-transferase | Orotate + PRPP -> PPi + H+ + Orotidylic acid | cytosol | 2.4.2.10 | MCI6791974.1 | -
orotidine-5'-phosphate carboxy-lyase (UMP-forming) | Orotidylic acid + H+ -> CO2 + UMP | cytosol | 4.1.1.23 | MCI6791973.1 | -

Genes: MCI6792517.1, MCI6791864.1, MCI6792351.1, MCI6791886.1, MCI6792945.1, MCI6792936.1, MCI6793047.1, MCI6792510.1, MCI6791973.1, MCI6791974.1, MCI6792514.1, MCI6791911.1, MCI6792900.1, MCI6792429.1, MCI6792513.1, MCI6793040.1, MCI6792837.1, MCI6792516.1, MCI6792515.1, MCI6791891.1, MCI6792835.1, MCI6792836.1, MCI6792331.1, MCI6792111.1, MCI6793000.1, MCI6792595.1